Limonene and pinene degradation in Streptococcus sobrinus
Subsystem of 1310.8 (emmamglass/PATHGENN), a genome-scale metabolic model of Streptococcus sobrinus. It holds 6 reactions and 4 genes.
The model file names no subsystems; reactions are grouped by the subsystem or pathway that their identifiers have in BiGG, VMH, KEGG or MetaCyc, so a group may be only a fragment of its pathway.
Identifiers like sld:T261_0279 are KEGG genes, often of other species, which seem to stand in for this genome's matching genes.

1. Aldehyde:NAD+ oxidoreductase, EC 1.2.1.3
   Perillaldehyde + H2O + NAD <=> Perillic acid + NADH + 2 H+  (cytosol)
   Genes: sld:T261_0279

2. 4-isopropenyl-7-methyloxepan-2-one lactonohydrolase, EC 3.1.1.83
   (4S,7R)-4-Isopropenyl-7-methyl-2-oxo-oxepanone + H2O => (3S)-6-Hydroxy-3-isopropenyl-heptanoate + H+  (cytosol)
   Genes: lmoi:VV02_08280 or mhey:H2LOC_009330

3. limonene,NADPH:oxygen oxidoreductase, EC 1.14.13.107
   (+)-Limonene + NADPH + O2 + H+ => Limonene oxide + H2O + NADP  (cytosol)
   Genes: ncy:NOCYR_3944

4. (S)-limonene,NADH:oxygen oxidoreductase, EC 1.14.13.107
   Limonene + NADH + O2 + H+ => (4S)-Limonene-1,2-epoxide + H2O + NAD  (cytosol)
   Genes: ncy:NOCYR_3944

5. Limonene 1,2-Monooxygenase, EC 1.14.13.107
   NADH + O2 + H+ + (+)-Limonene => H2O + NAD + Limonene oxide  (cytosol)
   Genes: ncy:NOCYR_3944

6. (S)-limonene,NADPH:oxygen oxidoreductase, EC 1.14.13.107
   NADPH + O2 + H+ + Limonene => H2O + NADP + (4S)-Limonene-1,2-epoxide  (cytosol)
   Genes: ncy:NOCYR_3944